Organism: Bos taurus
Category: Metabolic
Propagated by homology from PW027084

## Description
A triglyceride (TG, triacylglycerol, TAG, or triacylglyceride) is an ester derived from glycerol and three fatty acids. Triglycerides are the main constituents of body fat in humans and other animals, as well as vegetable fat. They are also present in the blood to enable the bidirectional transference of adipose fat and blood glucose from the liver, and are a major component of human skin oils (Wikipedia). De novo biosynthesis of triglycerides is also known as the phosphatidic acid pathway, and it is mainly associated with the liver and adipose tissue. All membrane-localized enzymes are coloured dark green in the image. First, dihydroxyacetone phosphate (or glycerone phosphate) from glycolysis is used by the cytosolic enzyme glycerol-3-phosphate dehydrogenase [NAD(+)] to synthesize sn-glycerol 3-phosphate. Second, the mitochondrial outer membrane enzyme glycerol-3-phosphate acyltransferase esterifies an acyl-group to the sn-1 position of sn-glycerol 3-phosphate to form 1-acyl-sn-glycerol 3-phosphate (lysophosphatidic acid or LPA). The next three steps are localized to the endoplasmic reticulum membrane. The enzyme 1-acyl-sn-glycerol-3-phosphate acyltransferase converts LPA into phosphatidic acid (1,2-diacyl-sn-glycerol 3-phosphate) by esterifying an acyl-group to the sn-2 position of the glycerol backbone. Next, magnesium-dependent phosphatidate phosphatase catalyzes the conversion of phosphatidic acid into diacylglycerol. Last, the enzyme diacylglycerol O-acyltransferase synthesizes triacylglycerol from diacylglycerol and a fatty acyl-CoA.

## Reactions
1. NADH + Dihydroxyacetone phosphate + Hydrogen Ion => NAD + Glycerol 3-phosphate; enzyme: Glycerol-3-phosphate dehydrogenase [NAD(+)], cytoplasmic (GPD1)
2. Eicosanoyl-CoA + Glycerol 3-phosphate => Coenzyme A + LPA(20:0/0:0); enzyme: Dihydroxyacetone phosphate acyltransferase (GNPAT)
3. Transport: LPA(20:0/0:0) [Mitochondrial Outer Membrane] => LPA(20:0/0:0) [Endoplasmic Reticulum Membrane]
4. LPA(20:0/0:0) + Tetradecanoyl-CoA => Coenzyme A + PA(20:0/14:0); enzyme: 1-acyl-sn-glycerol-3-phosphate acyltransferase alpha (AGPAT1)
5. Water + PA(20:0/14:0) => DG(20:0/14:0/0:0) + Phosphate; enzyme: Lipin 1 (LPIN1)
6. Tridecanoyl-CoA + DG(20:0/14:0/0:0) => Coenzyme A + TG(20:0/14:0/13:0); enzyme: Diacylglycerol O-acyltransferase 1 (DGAT1)

## Linked pathways
Glycolysis via Dihydroxyacetone phosphate

## Proteins
Glycerol-3-phosphate dehydrogenase [NAD(+)], cytoplasmic (GPD1, Q5EA88); Dihydroxyacetone phosphate acyltransferase (GNPAT, A4IF87); Lipin 1 (LPIN1, E1BPE8); Diacylglycerol O-acyltransferase 1 (DGAT1, Q8MK44); 1-acyl-sn-glycerol-3-phosphate acyltransferase alpha (AGPAT1, Q95JH2)

## Metabolites
Coenzyme A; DG(20:0/14:0/0:0); Dihydroxyacetone phosphate; Eicosanoyl-CoA; Glycerol 3-phosphate; Hydrogen Ion; LPA(20:0/0:0); NAD; NADH; PA(20:0/14:0); Phosphate; TG(20:0/14:0/13:0); Tetradecanoyl-CoA; Tridecanoyl-CoA; Water

## References
PMID 8944226

Pathway: De Novo Triacylglycerol Biosynthesis TG(20:0/14:0/13:0) (SMP0108295, PW109337)